One subsystem of AGORA2 Salmonella enterica subsp enterica serovar Agona str 32 A 00, a genome-scale metabolic model of Salmonella enterica subsp enterica serovar Agona str 32 A 00, version 2.01: 24 reactions and 27 genes.

1. Amylomaltase (maltotriose), EC 2.4.1.25
   Maltose + maltotriose => D-glucose + Maltotetraose  (cytosol)
   Genes: SA32_RS25760

2. beta-glucosidase (methyl-alpha-D-glucoside), EC 3.2.1.21
   H2O + alpha-Methyl-D-glucoside <=> D-glucose + methanol  (cytosol)
   Genes: WP_000871527.1 or SA32_RS19695

3. beta-glucosidase, EC 3.2.1.21
   H2O + beta-Methylglucoside <=> D-glucose + methanol  (cytosol)
   Genes: WP_000871527.1 or SA32_RS19695

4. Sucrose:sucrose 1F-beta-D-fructosyltransferase
   2 Sucrose <=> 1F-beta-D-Fructosylsucrose + D-glucose  (cytosol)
   Genes: WP_000191407.1 or SA32_RS14915

5. Amylomaltase (maltotetraose), EC 2.4.1.25
   Maltose + Maltotetraose => D-glucose + maltopentaose  (cytosol)
   Genes: SA32_RS25760

6. Amylomaltase (maltopentaose), EC 2.4.1.25
   Maltose + maltopentaose => D-glucose + Maltohexaose  (cytosol)
   Genes: SA32_RS25760

7. Amylomaltase (maltohexaose), EC 2.4.1.25
   Maltose + Maltohexaose => D-glucose + maltoheptaose  (cytosol)
   Genes: SA32_RS25760

8. Maltodextrin phosphorylase (maltoheptaose), EC 2.4.1.1
   maltoheptaose + phosphate <=> D-Glucose 1-phosphate + Maltohexaose  (cytosol)
   Genes: SA32_RS25755 or WP_000082241.1

9. 3 phospho D glyceroyl phosphate alpha D glucose 1 phosphate 6 phosphotransferase
   3-Phospho-D-glyceroyl phosphate + D-Glucose 1-phosphate <=> 3-Phospho-D-glycerate + Alpha-D-Glucose 1,6-bisphosphate  (cytosol)
   Genes: SA32_RS18320

10. Glucose-1-phosphate cytidylyltransferase (EC 2.7.7.33)
   CTP + D-Glucose 1-phosphate + H+ <=> CDPglucose + Diphosphate  (cytosol)
   Genes: SA32_RS16150 or WP_000648785.1

11. Maltodextrin phosphorylase (maltopentaose), EC 2.4.1.1
   maltopentaose + phosphate <=> D-Glucose 1-phosphate + Maltotetraose  (cytosol)
   Genes: WP_000082241.1 or SA32_RS25755

12. Maltodextrin phosphorylase (maltohexaose), EC 2.4.1.1
   Maltohexaose + phosphate <=> D-Glucose 1-phosphate + maltopentaose  (cytosol)
   Genes: SA32_RS25755 or WP_000082241.1

13. 1,4-beta-D-Glucan glucohydrolase, EC 3.2.1.21
   cellobiose + H2O => 2 D-glucose  (cytosol)
   Genes: SA32_RS19695 or WP_000871527.1

14. beta-glucoside kinase, cellobiose kinase
   ATP + cellobiose => 6-Phospho-beta-D-glucosyl-(1,4)-D-glucose + ADP + H+  (cytosol)
   Genes: SA32_RS15720 or WP_001257320.1

15. glycogen synthase (ADPGlc), EC 2.4.1.21
   ADP alpha-D-glucoside(2-) => ADP + Glycogen + H+  (cytosol)
   Genes: SA32_RS09540

16. glycogen phosphorylase
   Glycogen + phosphate => D-Glucose 1-phosphate  (cytosol)
   Genes: (WP_000082241.1 or SA32_RS25755) or (SA32_RS09535 or WP_000993424.1)

17. Alpha-Glucosidase, EC 3.2.1.20
   H2O + Maltose => 2 D-glucose  (cytosol)
   Genes: WP_000107277.1 or SA32_RS22625

18. maltose-6-phosphate hydrolase, EC 3.2.1.122
   H2O + Maltose 6-phosphate => D-Glucose 6-phosphate + D-glucose  (cytosol)

19. alpha,alpha-trehalose-phosphate synthase (UDP-forming), EC 2.4.1.15
   D-Glucose 6-phosphate + UDPglucose => H+ + alpha,alpha-Trehalose 6-phosphate + UDP  (cytosol)
   Genes: SA32_RS11025

20. trehalose-6-phosphate hydrolase, EC 3.2.1.93
   H2O + alpha,alpha-Trehalose 6-phosphate => D-Glucose 6-phosphate + D-glucose  (cytosol)
   Genes: SA32_RS21155

21. trehalose-phosphatase, EC 3.1.3.12
   H2O + alpha,alpha-Trehalose 6-phosphate => phosphate + Trehalose  (cytosol)
   Genes: SA32_RS11020

22. Alpha, Alpha-Trehalase, EC 3.2.1.28
   H2O + Trehalose => 2 D-glucose  (cytosol)
   Genes: (SA32_RS11620 or WP_000612835.1 or WP_000934254.1) or SA32_RS09860

23. maltose O-acetyltransferase, EC 2.3.1.79
   Acetyl-CoA + Maltose <=> Acetyl-maltose + CoA  (cytosol)
   Genes: SA32_RS22915 or WP_001278793.1

24. UDPglucose Pyrophosphohydrolase, EC 3.6.1.45, 3.6.1.8, 3.6.1.9
   H2O + UDPglucose => D-Glucose 1-phosphate + 2 H+ + UMP  (cytosol)
   Genes: SA32_RS13545

Genes: SA32_RS25760, SA32_RS19695, WP_000871527.1, SA32_RS15720, WP_001257320.1, SA32_RS18320, SA32_RS16150, WP_000648785.1, WP_000082241.1, SA32_RS25755, SA32_RS09535, WP_000993424.1, SA32_RS09540, WP_000107277.1, SA32_RS22625, SA32_RS22915, WP_001278793.1, WP_000191407.1, SA32_RS14915, SA32_RS21155, SA32_RS11020, SA32_RS11025, SA32_RS11620, WP_000612835.1, WP_000934254.1, SA32_RS09860, SA32_RS13545

Subsystem: Starch and sucrose metabolism